Bisphenol degradation in Sulfurospirillum deleyianum (strain ATCC 51133 / DSM 6946 / 5175)
Subsystem of Path2Models BMID000000140377, a genome-scale metabolic model of Sulfurospirillum deleyianum (strain ATCC 51133 / DSM 6946 / 5175). It holds 1 reaction and 1 gene.
The model assigns no subsystems; reactions are grouped by the KEGG pathway of their KEGG reaction, so a group may be only a fragment of its pathway. Arrows are two-way because the pipeline did not curate directions.

reaction | equation | compartment | EC | gene rule | PMID
MNXR16972_i: R06891 | H(+) + NADH(2-) + 4'-hydroxyacetophenone <=> 4-(1-hydroxyethyl)phenol + NAD(+) | intracellular | 1.1.1.- | Sdel_1157 | -